PWY-8140 in an organism or community that the file does not name
Subsystem of akk_GCF_018847015.1 (Zhangjyfree/fast-mic-manuscript), a genome-scale metabolic model of an organism or community that the file does not name. It holds 5 reactions and 4 genes.

reaction | equation | compartment | EC | gene rule | PMID
rxn00417_c0: glutamine racemase | L-Glutamine <-> D-Glutamine | cytosol | 5.1.1.10, 5.1.1.1 | NZ_CP072018_1_2009 or NZ_CP072018_1_2187 or NZ_CP072018_1_2347 or NZ_CP072018_1_2443 | -
rxn00425_c0: serine racemase | L-Serine <-> D-Serine | cytosol | 5.1.1.10, 5.1.1.1 | NZ_CP072018_1_2009 or NZ_CP072018_1_2187 or NZ_CP072018_1_2347 or NZ_CP072018_1_2443 | -
rxn00472_c0: ornithine racemase | Ornithine <-> D-Ornithine | cytosol | 5.1.1.10, 5.1.1.1 | NZ_CP072018_1_2009 or NZ_CP072018_1_2187 or NZ_CP072018_1_2347 or NZ_CP072018_1_2443 | -
rxn00652_c0: 2-Amino-3-mercaptopropionic acid racemase | L-Cysteine <-> D-Cysteine | cytosol | 5.1.1.10, 5.1.1.1 | NZ_CP072018_1_2009 or NZ_CP072018_1_2187 or NZ_CP072018_1_2347 or NZ_CP072018_1_2443 | -
rxn05955_c0: amino-acid racemase | L-Amino acid <-> D-Amino acid | cytosol | 5.1.1.10, 5.1.1.1 | NZ_CP072018_1_2009 or NZ_CP072018_1_2187 or NZ_CP072018_1_2347 or NZ_CP072018_1_2443 | -